AGORA2 Cutibacterium acnes SK137: Citric acid cycle
Organism: Cutibacterium acnes SK137
21 reactions and 24 genes.

- Citrate <-> cis-Aconitate + H2O in the cytosol. aconitase (half-reaction A, Citrate hydro-lyase) (EC 4.2.1.3), encoded by unknown gene and (WP_002517957.1 or HMPREF0675_RS05425).
- cis-Aconitate + H2O <-> Isocitrate in the cytosol. aconitase (half-reaction B, Isocitrate hydro-lyase) (EC 4.2.1.3), encoded by unknown gene and (HMPREF0675_RS05425 or WP_002517957.1).
- Isocitrate + NADP+ -> 2-Oxoglutarate + CO2 + NADPH in the cytosol. Isocitrate Dehydrogenase (NADP) (EC 1.1.1.42), encoded by 553199.9.1755_10.peg or 553199.9.1755_10.peg.
- CO2 + Reduced ferredoxin + Succinyl-CoA <-> 2-Oxoglutarate + CoA + Oxidized ferredoxin + H+ in the cytosol. 2-oxoglutarate synthase (rev) (EC 1.2.7.3), encoded by 553199.9.1925_14.peg or 553199.9.1926_15.peg.
- 2-Oxoglutarate + H+ + Thiamine diphosphate -> 3-Carboxy-1-hydroxypropyl-ThPP + CO2 in the cytosol. 2-oxoglutarate dehydrogenase (EC 1.2.4.2), encoded by 553199.9.1308_11.peg.
- 3-Carboxy-1-hydroxypropyl-ThPP + lipoamide <-> S-Succinyldihydrolipoamide + Thiamine diphosphate in the cytosol. 3-Carboxy-1-hydroxypropyl-ThPP:lipoamide (EC 1.2.4.2), encoded by 553199.9.1308_11.peg.
- Citrate + CoA + H+ <-> Acetyl-CoA + H2O + Oxaloacetate in the cytosol. Oxaloacetate synthase, reversible (EC 2.3.3.1, 2.3.3.3, 4.1.3.7), encoded by 553199.9.1455.peg or 553199.9.2301.peg.
- L-malate + NAD+ <-> H+ + NADH + Oxaloacetate in the cytosol. Malate Dehydrogenase (EC 1.1.1.299, 1.1.1.37), encoded by 553199.9.1759_38.peg.
- ITP(3-) + Oxaloacetate -> CO2 + IDP(3-) + Phosphoenolpyruvate in the cytosol. ITP oxaloacetate carboxy lyase adding ITP phosphoenolpyruvate forming, irreversible, encoded by HMPREF0675_RS06095.
- ATP + Oxaloacetate <-> ADP + CO2 + Phosphoenolpyruvate in the cytosol. phosphoenolpyruvate carboxykinase (EC 4.1.1.49), no gene assigned.
- FADH2 + Ubiquinone-8 <-> FAD + Ubiquinol-8 in the cytosol. succinate dehyrdogenase (EC 1.3.99.1), encoded by (HMPREF0675_RS07255 or HMPREF0675_RS04880) and (HMPREF0675_RS04885 or HMPREF0675_RS07250).
- Fumarate + Menaquinol 8 -> Menaquinone 8 + Succinate in the cytosol. fumarate reductase (EC 1.3.99.1), encoded by 553199.9.1470_23.peg or 553199.9.997_22.peg or 553199.9.998_23.peg.
- Menaquinone 8 + Succinate -> Fumarate + Menaquinol 8 in the cytosol. succinate dehydrogenase (irreversible) (menaquinone8), encoded by 553199.9.1472_30.peg or 553199.9.996_30.peg.
- 2-Demethylmenaquinol 8 + Fumarate -> 2-Demethylmenaquinone 8 + Succinate in the cytosol. fumarate reductase (EC 1.3.99.1), encoded by 553199.9.1470_23.peg or 553199.9.997_22.peg or 553199.9.998_23.peg.
- FAD + Succinate -> FADH2 + Fumarate in the cytosol. succinate dehydrogenase, no gene assigned.
- Fumarate + Ubiquinol-8 -> Ubiquinone-8 + Succinate in the cytosol. fumarate reductase (EC 1.3.99.1), no gene assigned.
- Ubiquinone-8 + Succinate -> Fumarate + Ubiquinol-8 in the cytosol. succinate dehydrogenase (irreversible) (EC 1.3.5.2), encoded by 553199.9.1472_30.peg or 553199.9.996_30.peg.
- Fumarate + H2O <-> L-malate in the cytosol. Fumarase (EC 4.2.1.2), encoded by 553199.9.2322_36.peg.
- L-malate + NAD+ -> CO2 + NADH + Pyruvate in the cytosol. malic enzyme (NAD) (EC 1.1.1.38), encoded by HMPREF0675_RS01755 or HMPREF0675_RS04575.
- ATP + CoA + Succinate <-> ADP + phosphate + Succinyl-CoA in the cytosol. succinyl-CoA synthetase (ADP-forming) (EC 6.2.1.5), encoded by 553199.9.1774_20.peg or 553199.9.1775_21.peg.
- dihydrolipoamide + Succinyl-CoA -> S-Succinyldihydrolipoamide + CoA in the cytosol. succinyl-CoA:enzyme N6-(dihydrolipoyl)lysine S-succinyltransferase, irreversible, encoded by 553199.9.1308_11.peg.